# Cationic antimicrobial peptide (CAMP) resistance - Bdellovibrio bacteriovorus HD100
KEGG pathway bba01503
Organism: Bdellovibrio bacteriovorus HD100 (Prokaryotes > Bacteria > Bdellovibrionota > Bdellovibrio)
The steps and any description are KEGG's general ones. This genome's genes are matched to them by orthology.
Class: Human Diseases > Drug resistance: antimicrobial

[Interactions and regulation (reference wiring, genes placed by orthology)]
  acrD binds tolC/has/Bd0707 [tolC].
  lpxA activates KDO2-lipid A.

[Genes]
  amiC (Bd2699): probable N-acetylmuramoyl-L-alanine amidase AMIC precursor protein(EC 3.5.1.28); hypothetical protein [K01448; EC 3.5.1.28]
  algY (Bd2800): serine protease MucD precursor [K04771; EC 3.4.21.107]
  ppiA (Bd0177): peptidyl-prolyl cis-trans isomerase [K03767; EC 5.2.1.8]
  acrD (Bd1001): acriflavin resistance protein [K18138]
  tolC (Bd0887): outer membrane export factor [K12340]
  Bd0707: FusA/NodT family protein [K12340]
  has (Bd2228): HAS ABC exporter outer membrane component [K12340]
  lpxA (Bd1495): Acyl-UDP-N-acetylglucosamineO-acyltransferase [K00677; EC 2.3.1.129]
